PWY-5177, PWY-7401 in Mycosarcoma maydis
Subsystem of Ustilago Maydis Genome-Scale Metabolic Model (iAMB-RWTH-Aachen/Ustilago_maydis-GEM), a genome-scale metabolic model of Mycosarcoma maydis. It holds 4 reactions and 7 genes.

- glutaryl-CoA + an oxidized electron-transfer flavoprotein + H+ <-> (E)-glutaconyl-CoA + a reduced electron-transfer flavoprotein in the cytoplasm. glutaryl-CoA dehydrogenase, encoded by um01335.
- H+ + (E)-glutaconyl-CoA <-> CO2 + crotonyl-CoA in the cytoplasm. Glutaconyl-1-CoA carboxy-lyase (EC 4.1.1.70), encoded by um01335.
- H2O + crotonyl-CoA -> (S)-3-hydroxybutanoyl-CoA in the cytoplasm. (S)-3-Hydroxybutanoyl-CoA hydro-lyase, encoded by (um02105) or (um11556) or (um10038) or (um10273).
- (S)-3-hydroxybutanoyl-CoA + NAD+ <-> acetoacetyl-CoA + NADH + H+ in the cytoplasm. (S)-3-Hydroxybutanoyl-CoA:NAD+ oxidoreductase (EC 1.1.1.35), encoded by (um02105) or (um10038) or (um10825) or (um01099).

Genes: um02105, um10038, um10825, um01099, um01335, um11556, um10273